JX_bin_5_pep (JianfengLiu1/Biohydrogen_GEMs_iMeta): Alternate Carbon Metabolism
Organism: an organism or community that the file does not name
49 reactions and 36 genes.
The model file names no subsystems; reactions are grouped by the subsystem or pathway that their identifiers have in BiGG, VMH, KEGG or MetaCyc, so a group may be only a fragment of its pathway.

1. 1,3-propanediol dehydrogenase
   3-Hydroxypropanal + H+ + Nicotinamide adenine dinucleotide phosphate - reduced <=> 1,3-Propanediol + Nicotinamide adenine dinucleotide phosphate  (cytosol)

2. Alcohol dehydrogenase (glycerol), EC 1.1.1.21, 1.1.1.72
   D-Glyceraldehyde + H+ + Nicotinamide adenine dinucleotide - reduced <=> Glycerol + Nicotinamide adenine dinucleotide  (cytosol)
   Genes: JX_bin_5_GM000155

3. Glycerol kinase, EC 2.7.1.30
   ATP + Glycerol => ADP + Glycerol 3-phosphate + H+  (cytosol)
   Genes: JX_bin_5_GM000868

4. Glycerol-3-phosphate dehydrogenase (NADP), EC 1.1.1.94
   Glycerol 3-phosphate + Nicotinamide adenine dinucleotide phosphate <=> Dihydroxyacetone phosphate + H+ + Nicotinamide adenine dinucleotide phosphate - reduced  (cytosol)
   Genes: JX_bin_5_GM001571

5. Tagatose-bisphosphate aldolase, EC 4.1.2.40
   D-Tagatose 1,6-biphosphate <=> Dihydroxyacetone phosphate + Glyceraldehyde 3-phosphate  (cytosol)

6. 3,5-cyclic-nucleotide phosphodiesterase
   Cyclic diguanosine monophosphate + H2O => 5-Phosphoguanylyl(3->5)guanosine + H+  (cytosol)
   Genes: JX_bin_5_GM000092 or JX_bin_5_GM000602

7. D-fructose 1-phosphate phosphatase
   D-Fructose 1-phosphate + H2O => D-Fructose + Phosphate  (cytosol)
   Genes: JX_bin_5_GM001294

8. Glucosamine-6-phosphate deaminase, EC 3.5.99.6
   D-Glucosamine 6-phosphate + H2O => D-Fructose 6-phosphate + Ammonium  (cytosol)
   Genes: JX_bin_5_GM001114

9. D-fructose 6-phosphate phosphatase
   D-Fructose 6-phosphate + H2O => D-Fructose + Phosphate  (cytosol)
   Genes: JX_bin_5_GM001294

10. Mannose-6-phosphate isomerase, EC 5.3.1.8
   D-Mannose 6-phosphate <=> D-Fructose 6-phosphate  (cytosol)
   Genes: JX_bin_5_GM000663

11. Galactarate dehydratase, EC 4.2.1.42
   D-Galactarate => 5-Dehydro-4-deoxy-D-glucarate + H2O  (cytosol)
   Genes: JX_bin_5_GM000737

12. A-galactosidase (melibiose), EC 3.2.1.22
   H2O + Melibiose => D-Galactose + D-Glucose  (cytosol)
   Genes: JX_bin_5_GM000064 or JX_bin_5_GM000869

13. Galactokinase, EC 2.7.1.6
   ATP + D-Galactose <=> ADP + Alpha-D-Galactose 1-phosphate + H+  (cytosol)
   Genes: JX_bin_5_GM000292

14. UDPglucose--hexose-1-phosphate uridylyltransferase, EC 2.7.7.12
   Alpha-D-Galactose 1-phosphate + UDPglucose <=> D-Glucose 1-phosphate + UDPgalactose  (cytosol)
   Genes: JX_bin_5_GM000216

15. Maltodextrin phosphorylase (maltoheptaose), EC 2.4.1.1
   Maltoheptaose + Phosphate <=> D-Glucose 1-phosphate + Maltohexaose  (cytosol)

16. Phosphoglucomutase, EC 5.4.2.2, 5.4.2.5, 5.4.2.8
   D-Glucose 1-phosphate <=> D-Glucose 6-phosphate  (cytosol)
   Genes: JX_bin_5_GM001115 or JX_bin_5_GM001287

17. Maltodextrin glucosidase (maltohexaose), EC 3.2.1.20
   H2O + Maltohexaose => D-Glucose + Maltopentaose  (cytosol)
   Genes: JX_bin_5_GM000240

18. Maltodextrin glucosidase (maltopentaose), EC 3.2.1.20, 3.2.1.74
   H2O + Maltopentaose => D-Glucose + Maltotetraose  (cytosol)
   Genes: JX_bin_5_GM000240

19. Maltodextrin glucosidase (maltotetraose)
   H2O + Maltotetraose => D-Glucose + Maltotriose  (cytosol)
   Genes: JX_bin_5_GM000240

20. Maltodextrin glucosidase (maltotriose), EC 3.2.1.20
   H2O + Maltotriose => D-Glucose + Maltose  (cytosol)
   Genes: JX_bin_5_GM000240

21. UDPglucose 4-epimerase, EC 5.1.3.2
   UDPglucose <=> UDPgalactose  (cytosol)
   Genes: JX_bin_5_GM000203 or JX_bin_5_GM000291 or JX_bin_5_GM000431

22. Glycine transaminase, EC 2.6.1.4, 2.6.1.44
   L-Glutamate + Glyoxylate => 2-Oxoglutarate + Glycine  (cytosol)
   Genes: JX_bin_5_GM001204

23. Taurine dioxygenase, EC 1.14.11.17
   2-Oxoglutarate + O2 + Taurine => Aminoacetaldehyde + CO2 + H+ + Sulfite + Succinate  (cytosol)

24. Hydroxypyruvate isomerase, EC 5.3.1.22
   Hydroxypyruvate <=> 2-Hydroxy-3-oxopropanoate  (cytosol)

25. Tartronate semialdehyde reductase, EC 1.1.1.60
   2-Hydroxy-3-oxopropanoate + H+ + Nicotinamide adenine dinucleotide - reduced <=> (R)-Glycerate + Nicotinamide adenine dinucleotide  (cytosol)

26. Hydroxypyruvate reductase (NADH), EC 1.1.1.26, 1.1.1.29, 1.1.1.81
   H+ + Hydroxypyruvate + Nicotinamide adenine dinucleotide - reduced => (R)-Glycerate + Nicotinamide adenine dinucleotide  (cytosol)
   Genes: JX_bin_5_GM000689 or JX_bin_5_GM001468

27. Hydroxypyruvate reductase (NADPH), EC 1.1.1.79, 1.1.1.81
   H+ + Hydroxypyruvate + Nicotinamide adenine dinucleotide phosphate - reduced => (R)-Glycerate + Nicotinamide adenine dinucleotide phosphate  (cytosol)
   Genes: JX_bin_5_GM000689

28. B-galactosidase, EC 3.2.1.108, 3.2.1.23
   H2O + Lactose => D-Galactose + D-Glucose  (cytosol)
   Genes: JX_bin_5_GM000644

29. Lacaldehyde reductase (S-propane-1,2-diol forming), EC 1.1.1.77
   H+ + L-Lactaldehyde + Nicotinamide adenine dinucleotide - reduced <=> (S)-Propane-1,2-diol + Nicotinamide adenine dinucleotide  (cytosol)
   Genes: JX_bin_5_GM000155

30. 2-O-alpha-mannosyl-6-phosphate-D-glycerate hydrolase, EC 3.2.1.170
   H2O + 2(alpha-D-Mannosyl-6-phosphate)-D-glycerate => (R)-Glycerate + D-Mannose 6-phosphate  (cytosol)
   Genes: JX_bin_5_GM001712

31. Mannose 6-phosphate phosphatase
   H2O + D-Mannose 6-phosphate => D-Mannose + Phosphate  (cytosol)
   Genes: JX_bin_5_GM001294

32. Hexokinase (D-mannose:ATP), EC 2.7.1.1, 2.7.1.7
   ATP + D-Mannose => ADP + H+ + D-Mannose 6-phosphate  (cytosol)

33. Phosphomannomutase, EC 5.4.2.8
   D-Mannose 1-phosphate <=> D-Mannose 6-phosphate  (cytosol)
   Genes: JX_bin_5_GM000184 or JX_bin_5_GM000984

34. Maltodextrin glucosidase (maltoheptaose), EC 3.2.1.20
   H2O + Maltoheptaose => D-Glucose + Maltohexaose  (cytosol)
   Genes: JX_bin_5_GM000240

35. Methylmalonyl-CoA decarboxylase, EC 4.1.1.41, 4.1.1.9
   H+ + (S)-Methylmalonyl-CoA => CO2 + Propanoyl-CoA  (cytosol)

36. Phosphate acetyltransferase, EC 2.3.1.222, 2.3.1.8
   Phosphate + Propanoyl-CoA => Coenzyme A + Propanoyl phosphate  (cytosol)

37. 2-Oxobutanoate formate lyase, EC 2.3.1.54
   2-Oxobutanoate + Coenzyme A => Formate + Propanoyl-CoA  (cytosol)
   Genes: JX_bin_5_GM000607 or (JX_bin_5_GM000111 and JX_bin_5_GM000608) or (JX_bin_5_GM000607 and JX_bin_5_GM000608)

38. Phosphopentomutase, EC 5.4.2.2, 5.4.2.7
   Alpha-D-Ribose 1-phosphate <=> Alpha-D-Ribose 5-phosphate  (cytosol)
   Genes: JX_bin_5_GM000923

39. Ribose 5-phosphate phosphatase
   H2O + Alpha-D-Ribose 5-phosphate => Phosphate + D-Ribose  (cytosol)
   Genes: JX_bin_5_GM001294

40. Ribokinase, EC 2.7.1.15
   ATP + D-Ribose => ADP + H+ + Alpha-D-Ribose 5-phosphate  (cytosol)
   Genes: JX_bin_5_GM000236

41. Phosphopentomutase 2 (deoxyribose), EC 5.4.2.7
   2-Deoxy-D-ribose 1-phosphate <=> 2-Deoxy-D-ribose 5-phosphate  (cytosol)
   Genes: JX_bin_5_GM000923

42. Deoxyribose-phosphate aldolase, EC 4.1.2.4
   2-Deoxy-D-ribose 5-phosphate => Acetaldehyde + Glyceraldehyde 3-phosphate  (cytosol)
   Genes: JX_bin_5_GM001194

43. Sucrose hydrolyzing enzyme, EC 2.4.1.10, 2.4.1.4, 2.4.1.9, 3.2.1.10, 3.2.1.20, 3.2.1.26, 3.2.1.48
   H2O + Sucrose => D-Fructose + D-Glucose  (cytosol)
   Genes: JX_bin_5_GM000240

44. Trehalose-6-phosphate hydrolase, EC 3.2.1.122, 3.2.1.93
   H2O + Alpha,alpha'-Trehalose 6-phosphate => D-Glucose 6-phosphate + D-Glucose  (cytosol)
   Genes: JX_bin_5_GM000240

45. Acyl-CoA dehydrogenase (pentanoyl-CoA)
   Flavin adenine dinucleotide oxidized + Pentanoyl-CoA <=> Flavin adenine dinucleotide reduced + Pent-2-enoyl-CoA  (cytosol)
   Genes: JX_bin_5_GM000852

46. Xylose isomerase, EC 5.3.1.5
   D-Xylose <=> D-Xylulose  (cytosol)

47. Xylulokinase, EC 2.7.1.17
   ATP + D-Xylulose => ADP + H+ + D-Xylulose 5-phosphate  (cytosol)
   Genes: JX_bin_5_GM000317 or JX_bin_5_GM000463

48. Phenylacetate-CoA ligase, EC 6.2.1.30
   ATP + Coenzyme A + Phenylacetic acid => AMP + Phenylacetyl-CoA + Diphosphate  (cytosol)
   Genes: JX_bin_5_GM000986

49. Phenylacetyl-CoA thioesterase
   H2O + Phenylacetyl-CoA => Coenzyme A + H+ + Phenylacetic acid  (cytosol)

Genes: JX_bin_5_GM000155, JX_bin_5_GM000092, JX_bin_5_GM000602, JX_bin_5_GM001194, JX_bin_5_GM001294, JX_bin_5_GM001571, JX_bin_5_GM001114, JX_bin_5_GM000737, JX_bin_5_GM000292, JX_bin_5_GM000064, JX_bin_5_GM000869, JX_bin_5_GM000868, JX_bin_5_GM001204, JX_bin_5_GM000689, JX_bin_5_GM001468, JX_bin_5_GM000644, JX_bin_5_GM000663, JX_bin_5_GM001712, JX_bin_5_GM000240, JX_bin_5_GM000607, JX_bin_5_GM000111, JX_bin_5_GM000608, JX_bin_5_GM000986, JX_bin_5_GM001115, JX_bin_5_GM001287, JX_bin_5_GM000184, JX_bin_5_GM000984, JX_bin_5_GM000923, JX_bin_5_GM000236, JX_bin_5_GM000203, JX_bin_5_GM000291, JX_bin_5_GM000431, JX_bin_5_GM000216, JX_bin_5_GM000852, JX_bin_5_GM000317, JX_bin_5_GM000463